Lactobacillus murinus ASF361 (Tjmoutinho/Lactobacillus): Glycolysis / Gluconeogenesis
Organism: Ligilactobacillus murinus ASF361
22 reactions and 27 genes.
The model file names no subsystems; reactions are grouped by the subsystem or pathway that their identifiers have in BiGG, VMH, KEGG or MetaCyc, so a group may be only a fragment of its pathway.

1. ATP:oxaloacetate carboxy-lyase (transphosphorylating;phosphoenolpyruvate-forming) (rxn00247_c), EC 4.1.1.49
   ATP + Oxaloacetate => ADP + CO2 + Phosphoenolpyruvate  (cytosol)
   Genes: 1235801_._4_._peg_._1924

2. ITP:oxaloacetate carboxy-lyase (adding ITP; phosphoenolpyruvate-forming) (rxn00519_c), EC 4.1.1.32
   Oxaloacetate + ITP <=> CO2 + Phosphoenolpyruvate + IDP  (cytosol)
   Genes: 1235801_._4_._peg_._65

3. ATP:pyruvate 2-O-phosphotransferase (rxn00148_c), EC 2.7.1.40
   ATP + Pyruvate <=> ADP + Phosphoenolpyruvate + H+  (cytosol)
   Genes: 1235801_._4_._peg_._350

4. 2-phospho-D-glycerate hydro-lyase (phosphoenolpyruvate-forming) (rxn00459_c), EC 4.2.1.11
   2-Phospho-D-glycerate <=> H2O + Phosphoenolpyruvate  (cytosol)
   Genes: 1235801_._4_._peg_._565

5. Salicin 6-phosphate glucohydrolase (rxn03482_c), EC 3.2.1.86
   H2O + Salicin-6P => beta-D-Glucose 6-phosphate + Saligenin  (cytosol)
   Genes: (1235801_._4_._peg_._1147 or 1235801_._4_._peg_._1319 or 1235801_._4_._peg_._626) or (1235801_._4_._peg_._1147 or 1235801_._4_._peg_._1319 or 1235801_._4_._peg_._626)

6. beta-D-Glucose 6-phosphate ketol-isomerase (rxn02380_c), EC 5.3.1.9
   beta-D-Glucose 6-phosphate <=> D-fructose-6-phosphate  (cytosol)
   Genes: 1235801_._4_._peg_._1961

7. ATP:beta-D-glucose 6-phosphotransferase (rxn01169_c), EC 2.7.1.1, 2.7.1.2
   ATP + beta-D-Glucose <=> ADP + H+ + beta-D-Glucose 6-phosphate  (cytosol)
   Genes: 1235801_._4_._peg_._53

8. alpha-D-Glucose 6-phosphate ketol-isomerase (rxn01977_c), EC 5.1.3.15, 5.3.1.9
   D-glucose-6-phosphate <=> beta-D-Glucose 6-phosphate  (cytosol)
   Genes: 1235801_._4_._peg_._1961

9. D-Glyceraldehyde-3-phosphate:NAD+ oxidoreductase(phosphorylating) (rxn00781_c), EC 1.2.1.12, 1.2.1.59
   NAD + Phosphate + Glyceraldehyde3-phosphate <=> NADH + H+ + 1,3-Bisphospho-D-glycerate  (cytosol)
   Genes: 1235801_._4_._peg_._568

10. ATP:3-phospho-D-glycerate 1-phosphotransferase (rxn01100_c), EC 2.7.2.3
   ATP + 3-Phosphoglycerate <=> ADP + 1,3-Bisphospho-D-glycerate  (cytosol)
   Genes: 1235801_._4_._peg_._567

11. 3-phospho-D-glycerate 1,2-phosphomutase (rxn01216_c), EC 5.4.2.1, 5.4.2.4
   H+ + 1,3-Bisphospho-D-glycerate <=> DPG  (cytosol)
   Genes: 1235801_._4_._peg_._583

12. GTP:oxaloacetate carboxy-lyase (adding GTP;phosphoenolpyruvate-forming) (rxn00305_c), EC 4.1.1.32
   Oxaloacetate + GTP => CO2 + GDP + Phosphoenolpyruvate  (cytosol)
   Genes: 1235801_._4_._peg_._65

13. (S)-Lactate:NAD+ oxidoreductase (rxn00499_c), EC 1.1.1.27
   NAD + L-Lactate <=> NADH + Pyruvate + H+  (cytosol)
   Genes: (1235801_._4_._peg_._1301 or 1235801_._4_._peg_._647) or (1235801_._4_._peg_._1301 or 1235801_._4_._peg_._647)

14. pyruvate:thiamin diphosphate acetaldehydetransferase (decarboxylating) (rxn00011_c), EC 1.2.4.1, 2.2.1.6, 4.1.1.1
   Pyruvate + TPP + H+ => CO2 + 2-Hydroxyethyl-ThPP  (cytosol)
   Genes: 1235801_._4_._peg_._1561 or (1235801_._4_._peg_._702 and 1235801_._4_._peg_._703)

15. 2-(alpha-Hydroxyethyl)thiamine diphosphate:lipoamide (rxn02342_c), EC 1.2.4.1
   Lipoamide + 2-Hydroxyethyl-ThPP <=> TPP + S-Acetyldihydrolipoamide  (cytosol)
   Genes: 1235801_._4_._peg_._702 and 1235801_._4_._peg_._703

16. acetyl-CoA:enzyme N6-(dihydrolipoyl)lysine S-acetyltransferase (rxn01871_c), EC 2.3.1.12
   Acetyl-CoA + Dihydrolipoamide <=> CoA + S-Acetyldihydrolipoamide  (cytosol)
   Genes: 1235801_._4_._peg_._701

17. D-glyceraldehyde-3-phosphate aldose-ketose-isomerase (rxn00747_c), EC 5.3.1.1
   Glyceraldehyde3-phosphate <=> Glycerone-phosphate  (cytosol)
   Genes: 1235801_._4_._peg_._566

18. Arbutin 6-phosphate glucohydrolase (rxn03481_c), EC 3.2.1.86
   H2O + Arbutin-6P => Quinol + beta-D-Glucose 6-phosphate  (cytosol)
   Genes: (1235801_._4_._peg_._1147 or 1235801_._4_._peg_._1319 or 1235801_._4_._peg_._626) or (1235801_._4_._peg_._1147 or 1235801_._4_._peg_._1319 or 1235801_._4_._peg_._626)

19. 2-Phospho-D-glycerate 2,3-phosphomutase (rxn01106_c), EC 5.4.2.1, 5.4.2.11, 5.4.2.12
   2-Phospho-D-glycerate <=> 3-Phosphoglycerate  (cytosol)
   Genes: 1235801_._4_._peg_._1426 or 1235801_._4_._peg_._2001 or 1235801_._4_._peg_._909

20. Ethanol:NAD+ oxidoreductase (rxn00543_c), EC 1.1.1.1, 1.1.1.71
   NAD + Ethanol <=> NADH + H+ + Acetaldehyde  (cytosol)
   Genes: (1235801_._4_._peg_._1252 or 1235801_._4_._peg_._1279 or 1235801_._4_._peg_._1413) or (1235801_._4_._peg_._1252 or 1235801_._4_._peg_._1279 or 1235801_._4_._peg_._1413)

21. alpha-D-Glucose 1-phosphate 1,6-phosphomutase (rxn00704_c), EC 5.4.2.2, 5.4.2.5
   Glucose-1-phosphate <=> D-glucose-6-phosphate  (cytosol)
   Genes: 1235801_._4_._peg_._1203

22. D-glucose 1-epimerase (rxn01171_c), EC 5.1.3.3
   D-Glucose <=> beta-D-Glucose  (cytosol)
   Genes: 1235801_._4_._peg_._1429